One subsystem of Lactobacillus parabuchneri strain FAM23281 (Tjmoutinho/Lactobacillus), a genome-scale metabolic model of Lentilactobacillus parabuchneri: 4 reactions and 5 genes.
The model file names no subsystems; reactions are grouped by the subsystem or pathway that their identifiers have in BiGG, VMH, KEGG or MetaCyc, so a group may be only a fragment of its pathway.

reaction | equation | compartment | EC | gene rule | PMID
dTDPglucose 4,6-hydro-lyase | dTDPglucose => H2O + dTDP-4-oxo-6-deoxy-D-glucose | cytosol | 4.2.1.46 | 152331__SBML_DOT!SBML_DOT__peg_._300 | -
1D-myo-Inositol 3-phosphate phosphohydrolase | H2O + Inositol 3-phosphate => Phosphate + L-Inositol | cytosol | 3.1.3.25 | 152331__SBML_DOT!SBML_DOT__peg_._214 | -
ATP:streptomycin 6-phosphotransferase | ATP + Streptomycin <=> ADP + Streptomycin 6-phosphate | cytosol | 2.7.1.72 | 152331__SBML_DOT!SBML_DOT__peg_._1598 or 152331__SBML_DOT!SBML_DOT__peg_._2011 | -
ATP:D-glucose 6-phosphotransferase | ATP + D-Glucose <=> ADP + H+ + D-glucose-6-phosphate | cytosol | 2.7.1.1, 2.7.1.2 | 152331__SBML_DOT!SBML_DOT__peg_._2098 | -

Genes: 152331__SBML_DOT!SBML_DOT__peg_._300, 152331__SBML_DOT!SBML_DOT__peg_._214, 152331__SBML_DOT!SBML_DOT__peg_._1598, 152331__SBML_DOT!SBML_DOT__peg_._2011, 152331__SBML_DOT!SBML_DOT__peg_._2098

Subsystem: Streptomycin biosynthesis